AGORA2 Escherichia coli PCN033: Glyoxylate and dicarboxylate metabolism
Organism: Escherichia coli PCN033
17 reactions and 25 genes.

1. Formate Dehydrogenase, EC 1.2.1.2
   Formate + NAD+ -> CO2 + NADH  (cytosol)
   Genes: PPECC33_RS08030 or (PPECC33_RS08020 or PPECC33_RS08015) or PPECC33_RS08025 or PPECC33_RS08195 or PPECC33_RS21300 or PPECC33_RS21290 or PPECC33_RS21295 or PPECC33_RS21310

2. Glycolaldehyde dehydrogenase, EC 1.2.1.21
   glycolaldehyde + H2O + NAD+ <-> glycolate + 2 H+ + NADH  (cytosol)
   Genes: PPECC33_RS07725

3. Glycolate oxidase, EC 1.1.3.15
   glycolate + O2 -> glyoxylate + Hydrogen peroxide  (cytosol)
   Genes: PPECC33_RS16410 and unknown gene

4. glyoxalate carboligase, EC 4.1.1.47
   2 glyoxylate + H+ -> 2-Hydroxy-3-oxopropanoate + CO2  (cytosol)
   Genes: PPECC33_RS02815

5. hydroxypyruvate isomerase, EC 5.3.1.22
   3-hydroxypyruvate <-> 2-Hydroxy-3-oxopropanoate  (cytosol)
   Genes: PPECC33_RS02820 or PPECC33_RS14765

6. tartronate semialdehyde reductase irreversible
   2-Hydroxy-3-oxopropanoate + H+ + NADH -> D-glycerate + NAD+  (cytosol)
   Genes: PPECC33_RS02825 or PPECC33_RS17170

7. tartronate semialdehyde reductase, NADP, EC 1.1.1.60
   2-Hydroxy-3-oxopropanoate + H+ + NADPH <-> D-glycerate + NADP+  (cytosol)
   Genes: PPECC33_RS02825 or PPECC33_RS17170

8. Glyoxylate synthase, reversible, EC 2.3.3.9
   CoA + H+ + L-malate <-> Acetyl-CoA + glyoxylate + H2O  (cytosol)
   Genes: 1001989.3.2897_45.peg or 1001989.3.3988_44.peg

9. Glycolate oxidase, EC 1.1.3.15
   glycolate + Ubiquinone-8 -> glyoxylate + Ubiquinol-8  (cytosol)
   Genes: PPECC33_RS16400 and PPECC33_RS16410 and PPECC33_RS16405

10. Glycolate oxidase, EC 1.1.3.15
   glycolate + Menaquinone 8 -> glyoxylate + Menaquinol 8  (cytosol)
   Genes: PPECC33_RS16405 and PPECC33_RS16400 and PPECC33_RS16410

11. Glycolate oxidase, EC 1.1.3.15
   2-Demethylmenaquinone 8 + glycolate -> 2-Demethylmenaquinol 8 + glyoxylate  (cytosol)
   Genes: PPECC33_RS16405 and PPECC33_RS16410 and PPECC33_RS16400

12. lacaldehyde reductase (S-propane-1,2-diol forming), EC 1.1.1.77
   H+ + (S)-lactaldehyde + NADH <-> (S)-propane-1,2-diol + NAD+  (cytosol)
   Genes: PPECC33_RS15050

13. Phosphoglycolate Phosphatase, EC 3.1.3.18
   2-phosphonatoglycolate(3-) + H2O -> glycolate + phosphate  (cytosol)
   Genes: PPECC33_RS18375

14. (R,R)-tartrate carboxy-lyase (D-glycerate-forming), irreversible
   H+ + L-tartrate -> CO2 + D-glycerate  (cytosol)
   Genes: PPECC33_RS09770 and PPECC33_RS09770

15. L(+)-tartrate dehydratase, EC 4.2.1.32
   L-tartrate -> H2O + Oxaloacetate  (cytosol)
   Genes: PPECC33_RS16870 or PPECC33_RS16865

16. tartrate dehydrogenase, EC 1.1.1.93
   NAD+ + L-tartrate <-> H+ + NADH + Oxaloglycolate  (cytosol)
   Genes: PPECC33_RS09770 and PPECC33_RS09770

17. meso-Tartaric acid:NAD+ oxidoreductase, EC 1.1.1.93
   NAD+ + meso-Tartrate <-> H+ + NADH + Oxaloglycolate  (cytosol)
   Genes: PPECC33_RS09770 and PPECC33_RS09770